One subsystem of Path2Models BMID000000141473, a genome-scale metabolic model of Shigella dysenteriae serotype 1 (strain Sd197): 26 reactions and 62 genes.
The model assigns no subsystems; reactions are grouped by the KEGG pathway of their KEGG reaction, so a group may be only a fragment of its pathway. Arrows are two-way because the pipeline did not curate directions.

- ADP + phosphate + succinyl-CoA(5-) <-> CoA + succinate(2-) + ATP in the intracellular. Succinate:CoA ligase (ADP-forming) (EC 6.2.1.4, 6.2.1.5), encoded by SDY_0666 or SDY_0667.
- H(+) + succinate(2-) + FAD <-> H(+) + FADH2 + fumarate(2-) in the intracellular. Succinate:(acceptor) oxidoreductase (EC 1.3.5.1, 1.3.99.1), encoded by SDY_0659 or SDY_0660 or SDY_0661 or SDY_0662 or SDY_4395 or SDY_4396 or SDY_4397 or SDY_4398.
- H2O + fumarate(2-) <-> (S)-malate in the intracellular. (S)-malate hydro-lyase (fumarate-forming) (EC 4.2.1.2), encoded by SDY_1827 or SDY_1828 or SDY_4231 or MetaCyc_GJEW_1824_MONOMER or MetaCyc_GJEW_4227_MONOMER or MetaCyc_GJEW_1823_MONOMER.
- H(+) + NADH(2-) + oxaloacetate <-> NAD(+) + (S)-malate in the intracellular. (S)-malate:NAD+ oxidoreductase (EC 1.1.1.299, 1.1.1.37, 1.1.1.38), encoded by SDY_3412 or MetaCyc_GJEW_3408_MONOMER.
- succinyl-CoA(5-) + (S)-malate <-> (S)-malyl-CoA + succinate(2-) in the intracellular. succinyl-CoA:malate CoA-transferase (EC 2.8.3.-), encoded by SDY_0666 or SDY_0667.
- acetyl-CoA(4-) + glyoxylate <-> (S)-malyl-CoA in the intracellular. (3S)-3-carboxy-3-hydroxypropanoyl-CoA glyoxylate-lyase (acetyl-CoA-forming) (EC 4.1.3.24), no gene assigned.
- H(+) + NADH(2-) + acetoacetyl-CoA(4-) <-> (S)-3-hydroxybutanoyl-CoA(4-) + NAD(+) in the intracellular. (S)-3-Hydroxybutanoyl-CoA:NAD+ oxidoreductase (EC 1.1.1.157, 1.1.1.211, 1.1.1.35), encoded by SDY_2542 or SDY_3899.
- H2O + crotonoyl-CoA(4-) <-> (S)-3-hydroxybutanoyl-CoA(4-) in the intracellular. (S)-3-Hydroxybutanoyl-CoA hydro-lyase (EC 4.2.1.-, 4.2.1.116, 4.2.1.17, 4.2.1.55), encoded by SDY_2542 or SDY_3899.
- H(+) + NADH(2-) + (6R)-5,10-methylenetetrahydrofolate <-> 5-methyltetrahydrofolate(2-) + NAD(+) in the intracellular. 5-methyltetrahydrofolate:NAD+ oxidoreductase (EC 1.5.1.20), encoded by SDY_3776 or MetaCyc_GJEW_3772_MONOMER.
- H2O + cis-aconitate(3-) <-> isocitrate(3-) in the intracellular. isocitrate hydro-lyase (cis-aconitate-forming) (EC 4.2.1.3), encoded by SDY_0025.
- CO(2) + 2-oxoglutarate + NADPH <-> NADP(+) + isocitrate(3-) in the intracellular. Isocitrate:NADP+ oxidoreductase (decarboxylating) (EC 1.1.1.42), encoded by SDY_2016.
- H(+) + 3-oxopropanoate + NADPH <-> NADP(+) + 3-hydroxypropanoate in the intracellular. 3-hydroxypropionate:NADP+ oxidoreductase (EC 1.1.1.-, 1.1.1.298), encoded by SDY_1586 or SDY_0983.
- (6R)-5,10-methylenetetrahydrofolate + NADP(+) <-> (6R)-5,10-methenyltetrahydrofolate + NADPH in the intracellular. 5,10-methylenetetrahydrofolate:NADP+ oxidoreductase (EC 1.5.1.5), encoded by SDY_0281 or MetaCyc_GJEW_280_MONOMER.
- H2O + (6R)-5,10-methenyltetrahydrofolate <-> H(+) + 10-formyltetrahydrofolate(2-) in the intracellular. 5,10-Methenyltetrahydrofolate 5-hydrolase (decyclizing) (EC 3.5.4.9, 6.3.4.3), encoded by SDY_0281 or MetaCyc_GJEW_280_MONOMER.
- ATP + formate + (6S)-5,6,7,8-tetrahydrofolate <-> 10-formyltetrahydrofolate(2-) + ADP + phosphate in the intracellular. Formate:tetrahydrofolate ligase (ADP-forming) (EC 3.5.4.9, 6.3.4.3), encoded by SDY_1135 or SDY_2689 or SDY_3720 or MetaCyc_GJEW_280_MONOMER.
- formate + NADP(+) <-> CO(2) + NADPH in the intracellular. formate:NADP+ oxidoreductase (EC 1.2.1.2, 1.2.1.43), encoded by SDY_1605 or SDY_1606 or SDY_3849 or SDY_3850 or SDY_3851.
- H(+) + oxaloacetate + phosphate <-> CO(2) + H2O + phosphoenolpyruvate in the intracellular. phosphate:oxaloacetate carboxy-lyase (adding phosphate;phosphoenolpyruvate-forming) (EC 4.1.1.31), encoded by SDY_3791 or SDY_3673.
- H(+) + CO(2) + reduced ferredoxin + acetyl-CoA(4-) <-> CoA + oxidized ferredoxin + pyruvate in the intracellular. pyruvate:ferredoxin 2-oxidoreductase (CoA-acetylating) (EC 1.2.7.-, 1.2.7.1), encoded by SDY_0144 or SDY_0145 or SDY_0146 or SDY_0764 or SDY_2358 or SDY_3306 or SDY_3786 or SDY_1461.
- 2 H(+) + CO(2) + 2 reduced ferredoxin + succinyl-CoA(5-) <-> CoA + 2 oxidized ferredoxin + 2-oxoglutarate in the intracellular. 2-oxoglutarate:ferredoxin oxidoreductase (decarboxylating) (EC 1.2.7.3), encoded by SDY_0146 or SDY_0664 or SDY_0665.
- H2O + pyruvate + ATP <-> 2 H(+) + AMP + phosphoenolpyruvate + phosphate in the intracellular. ATP:pyruvate,water phosphotransferase (EC 2.7.9.2), encoded by SDY_1794 or SDY_1141 or SDY_1905 or MetaCyc_GJEW_1790_MONOMER.
- H2O + cis-aconitate(3-) <-> citrate in the intracellular. citrate hydro-lyase (cis-aconitate-forming) (EC 4.2.1.3, 4.2.1.4), encoded by SDY_0025 or MetaCyc_GJEW_25_MONOMER.
- CoA + citrate + ATP <-> acetyl-CoA(4-) + oxaloacetate + ADP + phosphate in the intracellular. acetyl-CoA:oxaloacetate C-acetyltransferase [(pro-S)-carboxymethyl-forming, ADP-phosphorylating] (EC 2.3.3.8, 4.1.3.6), encoded by SDY_0658.
- CoA + acetyl phosphate(2-) <-> acetyl-CoA(4-) + phosphate in the intracellular. acetyl-CoA:phosphate acetyltransferase (EC 2.3.1.8), encoded by SDY_2493 or MetaCyc_GJEW_2489_MONOMER.
- H(+) + malonyl-CoA(5-) + ADP + phosphate <-> acetyl-CoA(4-) + ATP + bicarbonate in the intracellular. Acetyl-CoA:carbon-dioxide ligase (ADP-forming) (EC 6.4.1.2), encoded by SDY_0201 or SDY_2515 or SDY_3432 or SDY_3433.
- H2O + acryloyl-CoA(4-) <-> 3-hydroxypropanoyl-CoA(4-) in the intracellular. 3-Hydroxypropionyl-CoA hydro-lyase (EC 4.2.1.116, 4.2.1.17), encoded by SDY_2542 or SDY_3899.
- acetyl phosphate(2-) + ADP <-> acetate + ATP in the intracellular. ATP:acetate phosphotransferase (EC 2.7.2.1, 2.7.2.15), encoded by SDY_2492 or MetaCyc_GJEW_2488_MONOMER.

Subsystem: Carbon fixation pathways in prokaryotes